A KEGG organism pathway
Organism: Streptomyces sp. RLB1-33 (Prokaryotes > Bacteria > Actinomycetota > Streptomyces)
The steps and any description are KEGG's general ones. This genome's genes are matched to them by orthology.

Reaction sequence 1
(1) L-Aspartate => 4-Phospho-L-aspartate. ATP + L-Aspartate <=> ADP + 4-Phospho-L-aspartate (R00480, EC 2.7.2.4). Catalysed by aspartate kinase: HEP84_28300.
(2) 4-Phospho-L-aspartate => L-Aspartate 4-semialdehyde. L-Aspartate 4-semialdehyde + Orthophosphate + NADP+ <=> 4-Phospho-L-aspartate + NADPH + H+ (R02291, EC 1.2.1.11). Catalysed by aspartate-semialdehyde dehydrogenase: HEP84_19825, HEP84_28305.
(3) L-Aspartate 4-semialdehyde <=> L-Homoserine. L-Homoserine + NAD+ <=> L-Aspartate 4-semialdehyde + NADH + H+ (R01773, EC 1.1.1.3). Catalysed by homoserine dehydrogenase: HEP84_34205. Alternatively: L-Homoserine + NADP+ <=> L-Aspartate 4-semialdehyde + NADPH + H+ (R01775, EC 1.1.1.3). Catalysed by homoserine dehydrogenase: HEP84_34205.
(4) L-Homoserine => O-Phospho-L-homoserine. ATP + L-Homoserine <=> ADP + O-Phospho-L-homoserine (R01771, EC 2.7.1.39). Catalysed by homoserine kinase: thrB (HEP84_34215).
(5) O-Phospho-L-homoserine => L-Threonine. O-Phospho-L-homoserine + H2O <=> L-Threonine + Orthophosphate (R01466, EC 4.2.3.1). Catalysed by threonine synthase: thrC (HEP84_24240), HEP84_32835, thrC (HEP84_34210).

Reaction sequence 2
(1) L-Aspartate => 4-Phospho-L-aspartate. Reaction R00480 (HEP84_28300), as in step 1 of reaction sequence 1.
(2) 4-Phospho-L-aspartate => L-Aspartate 4-semialdehyde. Reaction R02291 (HEP84_19825, HEP84_28305), as in step 2 of reaction sequence 1.
(3) L-Aspartate 4-semialdehyde => L-2,4-Diaminobutanoate. L-Glutamate + L-Aspartate 4-semialdehyde <=> 2-Oxoglutarate + L-2,4-Diaminobutanoate (R06977, EC 2.6.1.76). Catalysed by diaminobutyrate-2-oxoglutarate transaminase: HEP84_37185.
(4) L-2,4-Diaminobutanoate => N(gamma)-Acetyldiaminobutyrate. L-2,4-Diaminobutanoate + Acetyl-CoA <=> N(gamma)-Acetyldiaminobutyrate + CoA (R06978, EC 2.3.1.178). Catalysed by L-2,4-diaminobutyric acid acetyltransferase: ectA (HEP84_14930).
(5) N(gamma)-Acetyldiaminobutyrate => Ectoine. N(gamma)-Acetyldiaminobutyrate <=> H2O + Ectoine (R06979, EC 4.2.1.108). Catalysed by L-ectoine synthase: HEP84_14940.

Reaction sequence 3
(1) 3-Phospho-D-glycerate <=> 3-Phosphonooxypyruvate. 3-Phospho-D-glycerate + NAD+ <=> 3-Phosphonooxypyruvate + NADH + H+ (R01513, EC 1.1.1.95). Catalysed by D-3-phosphoglycerate dehydrogenase / 2-oxoglutarate reductase: serA (HEP84_35095), HEP84_57155.
(2) 3-Phosphonooxypyruvate <=> O-Phospho-L-serine. O-Phospho-L-serine + 2-Oxoglutarate <=> 3-Phosphonooxypyruvate + L-Glutamate (R04173, EC 2.6.1.52). Catalysed by phosphoserine aminotransferase: serC (HEP84_23955).
(3) O-Phospho-L-serine => L-Serine. O-Phospho-L-serine + H2O <=> L-Serine + Orthophosphate (R00582, EC 3.1.3.3). Catalysed by phosphoserine phosphatase: serB (HEP84_14570), HEP84_26335.

Reaction sequence 4
(1) Choline => Betaine aldehyde. Choline + Acceptor <=> Betaine aldehyde + Reduced acceptor (R01025, EC 1.1.99.1). Catalysed by choline dehydrogenase: betA (HEP84_10400).
(2) Betaine aldehyde => Betaine. Betaine aldehyde + NAD+ + H2O <=> Betaine + NADH + 2 H+ (R02565, EC 1.2.1.8). Catalysed by betaine-aldehyde dehydrogenase: HEP84_01635, HEP84_10385, HEP84_36170, HEP84_36285. Alternatively: Betaine aldehyde + NADP+ + H2O <=> Betaine + NADPH + 2 H+ (R02566, EC 1.2.1.8). Catalysed by betaine-aldehyde dehydrogenase: HEP84_01635, HEP84_10385, HEP84_36170, HEP84_36285.

Reaction sequence 5
(1) Glycine + Lipoylprotein <=> [Protein]-S8-aminomethyldihydrolipoyllysine + CO2 (R03425, EC 1.4.4.2). Catalysed by glycine cleavage system P protein (glycine dehydrogenase): gcvP (HEP84_11740).
(2) [Protein]-S8-aminomethyldihydrolipoyllysine + Tetrahydrofolate <=> Dihydrolipoylprotein + 5,10-Methylenetetrahydrofolate + Ammonia (R04125, EC 2.1.2.10). Catalysed by glycine cleavage system T protein (aminomethyltransferase): gcvT (HEP84_34860).
(3) Dihydrolipoylprotein => Lipoylprotein. Dihydrolipoylprotein + NAD+ <=> Lipoylprotein + NADH + H+ (R03815, EC 1.8.1.4). Catalysed by dihydrolipoyl dehydrogenase: lpdA (HEP84_08035), lpdA (HEP84_16860).
(4) From the substrate of step 2: Glycine + Tetrahydrofolate => Ammonia + 5,10-Methylenetetrahydrofolate. Glycine + Tetrahydrofolate + NAD+ <=> 5,10-Methylenetetrahydrofolate + Ammonia + CO2 + NADH + H+ (R01221, EC 1.4.1.27). Catalysed by glycine cleavage system P protein (glycine dehydrogenase): gcvP; dihydrolipoyl dehydrogenase: lpdA; glycine cleavage system T protein (aminomethyltransferase): gcvT; glycine cleavage system H protein: gcvH (HEP84_34855), gcvH (HEP84_47600).

Reaction sequence 6
(1) L-Serine + L-Homocysteine => L-Cystathionine. L-Serine + L-Homocysteine <=> L-Cystathionine + H2O (R01290, EC 4.2.1.22). Catalysed by cystathionine beta-synthase: HEP84_22295.
(2) L-Cystathionine <=> L-Cysteine. L-Cystathionine + H2O <=> L-Cysteine + Ammonia + 2-Oxobutanoate (R01001, EC 4.4.1.1). Catalysed by cystathionine gamma-lyase: HEP84_26315.

Reaction sequence 7 (genes listed for only part of it)
(1) Betaine => N,N-Dimethylglycine. Reaction R13016. No gene is listed for this step.
(2) N,N-Dimethylglycine => Sarcosine. N,N-Dimethylglycine + Tetrahydrofolate + Oxygen <=> Sarcosine + 5,10-Methylenetetrahydrofolate + Hydrogen peroxide (R01564, EC 1.5.3.10). Catalysed by dimethylglycine oxidase: HEP84_10365.
(3) Sarcosine => Glycine. Sarcosine + H2O + Oxygen <=> Glycine + Formaldehyde + Hydrogen peroxide (R00610, EC 1.5.3.1). Catalysed by sarcosine oxidase, subunit beta: HEP84_10350; sarcosine oxidase, subunit gamma: HEP84_10340. Alternatively: Sarcosine + Tetrahydrofolate + Oxygen <=> Glycine + 5,10-Methylenetetrahydrofolate + Hydrogen peroxide (R12967, EC 1.5.3.24). Catalysed by sarcosine oxidase, subunit beta: HEP84_10350; sarcosine oxidase, subunit gamma: HEP84_10340.
(4) Glycine <=> L-Serine. 5,10-Methylenetetrahydrofolate + Glycine + H2O <=> Tetrahydrofolate + L-Serine (R00945, EC 2.1.2.1). Catalysed by glycine hydroxymethyltransferase: glyA (HEP84_10355), HEP84_31385, glyA (HEP84_34260), glyA (HEP84_34850).
(5) L-Serine => Pyruvate. L-Serine <=> Pyruvate + Ammonia (R00220, EC 4.3.1.17, 4.3.1.19). Catalysed by L-serine dehydratase: HEP84_10425, HEP84_34845; threonine dehydratase: HEP84_00775, ilvA (HEP84_32190).

Further reactions
Ectoine => 5-Hydroxyectoine. Ectoine + 2-Oxoglutarate + Oxygen <=> 5-Hydroxyectoine + Succinate + CO2 (R08050, EC 1.14.11.55). Catalysed by ectoine hydroxylase: thpD (HEP84_05760), thpD (HEP84_14945).
L-Threonine <=> Glycine. L-Threonine <=> Glycine + Acetaldehyde (R00751, EC 4.1.2.48). Catalysed by threonine aldolase: HEP84_01795, HEP84_09520.
Glycine => Glyoxylate. Glycine + H2O + Oxygen <=> Glyoxylate + Ammonia + Hydrogen peroxide (R00366, EC 1.4.3.3). Catalysed by D-amino-acid oxidase: HEP84_43595.
Glycine <=> L-2-Amino-3-oxobutanoic acid. Acetyl-CoA + Glycine <=> CoA + L-2-Amino-3-oxobutanoic acid (R00371, EC 2.3.1.29). Catalysed by glycine C-acetyltransferase: HEP84_43905.
Aminoacetone => Methylglyoxal. Aminoacetone + H2O + Oxygen <=> Methylglyoxal + Ammonia + Hydrogen peroxide (R02529, EC 1.4.3.21). Catalysed by primary-amine oxidase: HEP84_38505.
Glycine <=> L-Allothreonine. L-Allothreonine <=> Glycine + Acetaldehyde (R06171, EC 4.1.2.48). Catalysed by threonine aldolase: HEP84_01795, HEP84_09520.
L-Threonine => 2-Oxobutanoate. L-Threonine <=> 2-Oxobutanoate + Ammonia (R00996, EC 4.3.1.19). Catalysed by threonine dehydratase: HEP84_00775, ilvA.
L-Threonine => L-2-Amino-3-oxobutanoic acid. L-Threonine + NAD+ <=> L-2-Amino-3-oxobutanoic acid + NADH + H+ (R01465, EC 1.1.1.103). Catalysed by threonine 3-dehydrogenase: tdh (HEP84_43900).
L-Serine => L-Cysteine. L-Serine + Hydrogen sulfide <=> L-Cysteine + H2O (R00891, EC 4.2.1.22). Catalysed by cystathionine beta-synthase: HEP84_22295.
L-Serine => Phosphatidylserine. CDP-diacylglycerol + L-Serine <=> CMP + Phosphatidylserine (R01800, EC 2.7.8.8). Catalysed by CDP-diacylglycerol---serine O-phosphatidyltransferase: pssA (HEP84_40850).
L-Serine => L-Tryptophan. L-Serine + Indoleglycerol phosphate <=> L-Tryptophan + D-Glyceraldehyde 3-phosphate + H2O (R02722, EC 4.2.1.20). Catalysed by tryptophan synthase alpha chain: trpA (HEP84_16125); tryptophan synthase beta chain: trpB (HEP84_16130).
D-Glycerate <=> Hydroxypyruvate. D-Glycerate + NAD+ <=> Hydroxypyruvate + NADH + H+ (R01388, EC 1.1.1.81). Catalysed by glyoxylate/hydroxypyruvate/2-ketogluconate reductase: HEP84_47405.
D-Glycerate <=> Hydroxypyruvate. D-Glycerate + NADP+ <=> Hydroxypyruvate + NADPH + H+ (R01392, EC 1.1.1.79, 1.1.1.81). Catalysed by glyoxylate/hydroxypyruvate/2-ketogluconate reductase: HEP84_47405.
D-Glycerate => 2-Phospho-D-glycerate. D-Glycerate + ATP <=> 2-Phospho-D-glycerate + ADP (R08572, EC 2.7.1.165). Catalysed by glycerate 2-kinase: HEP84_40845.
2-Phospho-D-glycerate <=> 3-Phospho-D-glycerate (R01518, EC 5.4.2.11). Catalysed by 2,3-bisphosphoglycerate-dependent phosphoglycerate mutase: HEP84_24570.

Other genes on the map
HEP84_11410: flavin monoamine oxidase family protein [K29126; EC 1.4.3.11]

This pathway is Glycine, serine and threonine metabolism - Streptomyces sp. RLB1-33.
KEGG pathway strl00260
Class: Metabolism > Amino acid metabolism

Serine is derived from 3-phospho-D-glycerate, an intermediate of glycolysis, and glycine is derived from serine. Threonine is an essential amino acid, which animals cannot synthesize. In bacteria and plants, threonine is derived from aspartate.

Modules complete in this genome
Serine biosynthesis, glycerate-3P => serine (M00020)
Ectoine biosynthesis, aspartate => ectoine (M00033)
Cysteine biosynthesis, homocysteine + serine => cysteine (M00338)
Threonine biosynthesis, aspartate => homoserine => threonine (M00018)
Betaine biosynthesis, choline => betaine (M00555)
Glycine cleavage system (M00621)
